Vitamin B6 metabolism - Xylella fastidiosa Temecula1
KEGG pathway xft00750
Organism: Xylella fastidiosa Temecula1 (Prokaryotes > Bacteria > other Gammaproteobacteria > Xylella)
The steps and any description are KEGG's general ones. This genome's genes are matched to them by orthology.
Class: Metabolism > Metabolism of cofactors and vitamins

## Pyridoxal phosphate biosynthesis, erythrose-4P => pyridoxal-P (module M00124, partly present)
1. D-Erythrose 4-phosphate <=> 4-Phospho-D-erythronate. Reaction R01825. No gene is listed for this step.
2. 4-Phospho-D-erythronate <=> 2-Oxo-3-hydroxy-4-phosphobutanoate. Reaction R04210. No gene is listed for this step.
3. 2-Oxo-3-hydroxy-4-phosphobutanoate <=> O-Phospho-4-hydroxy-L-threonine. O-Phospho-4-hydroxy-L-threonine + 2-Oxoglutarate <=> 2-Oxo-3-hydroxy-4-phosphobutanoate + L-Glutamate (R05085, EC 2.6.1.52). Catalysed by phosphoserine aminotransferase: serC (PD_1358).
4. O-Phospho-4-hydroxy-L-threonine => 2-Amino-3-oxo-4-phosphonooxybutyrate. O-Phospho-4-hydroxy-L-threonine + NAD+ <=> 2-Amino-3-oxo-4-phosphonooxybutyrate + NADH + H+ (R05681, EC 1.1.1.262). Catalysed by 4-hydroxythreonine-4-phosphate dehydrogenase: pdxA (PD_1834).
5. 2-Amino-3-oxo-4-phosphonooxybutyrate => 3-Amino-2-oxopropyl phosphate. 2-Amino-3-oxo-4-phosphonooxybutyrate <=> 3-Amino-2-oxopropyl phosphate + CO2 (R07406, EC 1.1.1.262). Catalysed by 4-hydroxythreonine-4-phosphate dehydrogenase: pdxA.
6. 3-Amino-2-oxopropyl phosphate => Pyridoxine phosphate. 3-Amino-2-oxopropyl phosphate + 1-Deoxy-D-xylulose 5-phosphate <=> Pyridoxine phosphate + Orthophosphate + 2 H2O (R05838, EC 2.6.99.2). Catalysed by pyridoxine 5-phosphate synthase: pdxJ (PD_0040).
7. Pyridoxine phosphate => Pyridoxal phosphate. Pyridoxine phosphate + Oxygen <=> Hydrogen peroxide + Pyridoxal phosphate (R00278, EC 1.4.3.5). Catalysed by pyridoxamine 5'-phosphate oxidase: pdxH (PD_0583).

## Further reactions
- O-Phospho-4-hydroxy-L-threonine => 4-Hydroxy-L-threonine. O-Phospho-4-hydroxy-L-threonine + H2O <=> 4-Hydroxy-L-threonine + Orthophosphate (R05086, EC 4.2.3.1). Catalysed by threonine synthase: thrC (PD_1271).
- Pyridoxine <=> Pyridoxal. Pyridoxine + Oxygen <=> Pyridoxal + Hydrogen peroxide (R01711, EC 1.4.3.5). Catalysed by pyridoxamine 5'-phosphate oxidase: pdxH.
- Pyridoxamine phosphate => Pyridoxal phosphate. Pyridoxamine phosphate + H2O + Oxygen <=> Pyridoxal phosphate + Ammonia + Hydrogen peroxide (R00277, EC 1.4.3.5). Catalysed by pyridoxamine 5'-phosphate oxidase: pdxH.
- Pyridoxamine <=> Pyridoxal. Pyridoxamine + H2O + Oxygen <=> Pyridoxal + Ammonia + Hydrogen peroxide (R01710, EC 1.4.3.5). Catalysed by pyridoxamine 5'-phosphate oxidase: pdxH.
